Murein Biosynthesis in an organism or community that the file does not name
Subsystem of S_salivarius (behzadk/ParaGEM), a genome-scale metabolic model of an organism or community that the file does not name. It holds 3 reactions and 4 genes.
The model file names no subsystems; reactions are grouped by the subsystem or pathway that their identifiers have in BiGG, VMH, KEGG or MetaCyc, so a group may be only a fragment of its pathway.

1. Murein polymerizing transglycosylase
   2 Undecaprenyl-diphospho-N-acetylmuramoyl-(N-acetylglucosamine)-L-ala-D-glu-meso-2,6-diaminopimeloyl-D-ala-D-ala [cytosol] → 2 H+ [cytosol] + 2 Undecaprenyl diphosphate [cytosol] + Two linked disacharide pentapeptide murein units (uncrosslinked, middle of chain) [periplasm]
   Genes: DSM20560_00474 or DSM20560_01646

2. Murein D,D-carboxypeptidase (murein5p5p) (periplasm), EC 3.4.16.4
   H2O + Two linked disacharide pentapeptide murein units (uncrosslinked, middle of chain) → D-Alanine + Two linked disacharide pentapeptide and tetrapeptide murein units (uncrosslinked, middle of chain)  (periplasm)
   Genes: DSM20560_01473 or DSM20560_01841

3. Murein D,D-carboxypeptidase (murein5p4p) (periplasm), EC 3.4.16.4
   H2O + Two linked disacharide pentapeptide and tetrapeptide murein units (uncrosslinked, middle of chain) → D-Alanine + Two linked disacharide tetrapeptide murein units (uncrosslinked, middle of chain)  (periplasm)
   Genes: DSM20560_01473 or DSM20560_01841